One subsystem of KBase model GCF_000204155.1, a genome-scale metabolic model of Micromonospora maris AB-18-032: 13 reactions and 14 genes.
The model file names no subsystems; reactions are grouped by the subsystem or pathway that their identifiers have in BiGG, VMH, KEGG or MetaCyc, so a group may be only a fragment of its pathway.

reaction | equation | compartment | EC | gene rule | PMID
chorismate:L-glutamine aminotransferase | L-Glutamine + Chorismate ⇌ L-Glutamate + ADC | cytosol | 2.6.1.85 | VAB18032_RS00360 or VAB18032_RS00360 or VAB18032_RS15995 | -
7,8-dihydropteroate:L-glutamate ligase (ADP-forming) | ATP + L-Glutamate + Dihydropteroate → ADP + Phosphate + H+ + Dihydrofolate | cytosol | 6.3.2.12, 6.3.2.17 | VAB18032_RS23565 | -
Tetrahydrofolate:L-glutamate gamma-ligase (ADP-forming) | ATP + L-Glutamate + Tetrahydrofolate → ADP + Phosphate + H+ + THF-L-glutamate | cytosol | 6.3.2.17 | VAB18032_RS23565 | -
4-amino-4-deoxychorismate pyruvate-lyase | ADC → Pyruvate + H+ + ABEE | cytosol | 4.1.3.38 | VAB18032_RS17215 and VAB18032_RS27125 | -
2-amino-4-hydroxy-6-hydroxymethyl-7,8-dihydropteridine-diphosphate:4-aminobenzoate 2-amino-4-hydroxydihydropteridine-6-methenyltransferase | ABEE + 2-Amino-4-hydroxy-6-hydroxymethyl-7-8-dihydropteridinediphosphate → PPi + H+ + Dihydropteroate | cytosol | 2.5.1.15 | VAB18032_RS27840 | -
2-amino-4-hydroxy-6-hydroxymethyl-7,8-dihydropteridine:4-aminobenzoate 2-amino-4-hydroxydihydropteridine-6-methenyltransferase | ABEE + 6-hydroxymethyl dihydropterin ⇌ H2O + Dihydropteroate | cytosol | 2.5.1.15 | VAB18032_RS27840 | -
GTP 8,9-hydrolase | H2O + GTP → Formamidopyrimidine nucleoside triphosphate | cytosol | 3.5.4.16 | VAB18032_RS27895 | -
formamidopyrimidine nucleoside triphosphate amidohydrolase | H2O + Formamidopyrimidine nucleoside triphosphate ⇌ Formate + H+ + 2,5-Diaminopyrimidine nucleoside triphosphate | cytosol | 3.5.4.16 | VAB18032_RS27895 | -
2,5-Diaminopyrimidine nucleoside triphosphate mutase | 2,5-Diaminopyrimidine nucleoside triphosphate ⇌ 2,5-Diamino-6-(5'-triphosphoryl-3',4'-trihydroxy-2'-oxopentyl)- amino-4-oxopyrimidine | cytosol | 3.5.4.16 | VAB18032_RS27895 | -
2-Amino-4-hydroxy-6-(erythro-1,2,3-trihydroxypropyl) dihydropteridine triphosphate hydrolase | 2,5-Diamino-6-(5'-triphosphoryl-3',4'-trihydroxy-2'-oxopentyl)- amino-4-oxopyrimidine → H2O + 7,8-Dihydroneopterin 3'-triphosphate | cytosol | 3.5.4.16 | VAB18032_RS27895 | -
2-Amino-4-hydroxy-6-(erythro-1,2,3-trihydroxypropyl) dihydropteridine triphosphate phosphohydrolase (alkaline optimum) | 3 H2O + 7,8-Dihydroneopterin 3'-triphosphate → 3 Phosphate + 3 H+ + Dihydroneopterin | cytosol | 3.1.3.1 | VAB18032_RS17595 and VAB18032_RS19490 and VAB18032_RS13915 and VAB18032_RS02020 and VAB18032_RS28660 | -
2-amino-4-hydroxy-6-(D-erythro-1,2,3-trihydroxypropyl)-7,8-dihydropteridine glycolaldehyde-lyase | Dihydroneopterin ⇌ Glycolaldehyde + 6-hydroxymethyl dihydropterin | cytosol | 4.1.2.25 | VAB18032_RS27835 | -
ATP:2-amino-4-hydroxy-6-hydroxymethyl-7,8-dihydropteridine 6'-pyrophosphotransferase | ATP + 6-hydroxymethyl dihydropterin ⇌ AMP + H+ + 2-Amino-4-hydroxy-6-hydroxymethyl-7-8-dihydropteridinediphosphate | cytosol | 2.7.6.3 | VAB18032_RS27830 | -

Genes: VAB18032_RS27840, VAB18032_RS27835, VAB18032_RS27895, VAB18032_RS27830, VAB18032_RS17595, VAB18032_RS19490, VAB18032_RS13915, VAB18032_RS02020, VAB18032_RS28660, VAB18032_RS17215, VAB18032_RS27125, VAB18032_RS00360, VAB18032_RS15995, VAB18032_RS23565

Subsystem: Folate biosynthesis